lacAnaerobicNH4 (SBRG/MetPath): Pentose Phosphate Pathway
Organism: Escherichia coli str. K-12 substr. MG1655
12 reactions and 15 genes.

1. Glucose 6-phosphate dehydrogenase, EC 1.1.1.363, 1.1.1.49
   D-Glucose 6-phosphate + NADP+ ⇌ 6-phospho-D-glucono-1,5-lactone + H+ + NADPH  (cytosol)
   Genes: zwf

2. 6-phosphogluconolactonase, EC 3.1.1.31
   6-phospho-D-glucono-1,5-lactone + H2O → 6-Phospho-D-gluconate + H+  (cytosol)
   Genes: pgl

3. 6-phosphogluconate dehydratase, EC 4.2.1.12
   6-Phospho-D-gluconate → 2-Dehydro-3-deoxy-D-gluconate 6-phosphate + H2O  (cytosol)
   Genes: edd

4. 2-dehydro-3-deoxy-phosphogluconate aldolase, EC 4.1.2.14, 4.1.2.55
   2-Dehydro-3-deoxy-D-gluconate 6-phosphate → Glyceraldehyde 3-phosphate + Pyruvate  (cytosol)
   Genes: eda

5. Transaldolase, EC 2.2.1.2
   Glyceraldehyde 3-phosphate + Sedoheptulose 7-phosphate ⇌ D-Erythrose 4-phosphate + D-Fructose 6-phosphate  (cytosol)
   Genes: talA or talB

6. Sedoheptulose 1,7-bisphosphate D-glyceraldehyde-3-phosphate-lyase, EC 4.1.2, 4.1.2.13
   Sedoheptulose 1,7-bisphosphate ⇌ Dihydroxyacetone phosphate + D-Erythrose 4-phosphate  (cytosol)
   Genes: fbaA

7. Transketolase, EC 2.2.1.1
   D-Erythrose 4-phosphate + D-Xylulose 5-phosphate ⇌ D-Fructose 6-phosphate + Glyceraldehyde 3-phosphate  (cytosol)
   Genes: tktA or tktB

8. Transketolase, EC 2.2.1.1
   Alpha-D-Ribose 5-phosphate + D-Xylulose 5-phosphate ⇌ Glyceraldehyde 3-phosphate + Sedoheptulose 7-phosphate  (cytosol)
   Genes: tktA or tktB

9. Phosphofructokinase (s7p), EC 2.7.1, 2.7.1.11
   ATP + Sedoheptulose 7-phosphate → ADP + H+ + Sedoheptulose 1,7-bisphosphate  (cytosol)
   Genes: pfkA

10. Phosphogluconate dehydrogenase, EC 1.1.1.351, 1.1.1.44
   6-Phospho-D-gluconate + NADP+ → CO2 + NADPH + D-Ribulose 5-phosphate  (cytosol)
   Genes: gnd

11. Ribulose 5-phosphate 3-epimerase, EC 5.1.3.1
   D-Ribulose 5-phosphate ⇌ D-Xylulose 5-phosphate  (cytosol)
   Genes: sgcE or rpe

12. Ribose-5-phosphate isomerase, EC 5.3.1.6
   Alpha-D-Ribose 5-phosphate ⇌ D-Ribulose 5-phosphate  (cytosol)
   Genes: rpiA or rpiB

Genes: eda, edd, fbaA, zwf, gnd, pfkA, pgl, sgcE, rpe, rpiA, rpiB, talA, talB, tktA, tktB